A KEGG organism pathway
Organism: Halorhabdus sp. CBA1104 (Prokaryotes > Archaea > Methanobacteriota > Halorhabdus)
Derived from the reference map by orthology, which does not show that the pathway is active here.

## Reaction sequence 1 (genes listed for only part of it)
1. Acetyl-CoA <=> Acetoacetyl-CoA. 2 Acetyl-CoA <=> CoA + Acetoacetyl-CoA (R00238, EC 2.3.1.9). Catalysed by acetyl-CoA C-acetyltransferase: Hrd1104_04330.
2. Acetoacetyl-CoA + Acetyl-CoA => (S)-3-Hydroxy-3-methylglutaryl-CoA. (S)-3-Hydroxy-3-methylglutaryl-CoA + CoA <=> Acetyl-CoA + H2O + Acetoacetyl-CoA (R01978, EC 2.3.3.10). Catalysed by hydroxymethylglutaryl-CoA synthase: Hrd1104_05995.
3. (S)-3-Hydroxy-3-methylglutaryl-CoA => (R)-Mevalonate. (R)-Mevalonate + CoA + 2 NADP+ <=> (S)-3-Hydroxy-3-methylglutaryl-CoA + 2 NADPH + 2 H+ (R02082, EC 1.1.1.34). Catalysed by hydroxymethylglutaryl-CoA reductase (NADPH): hmgA (Hrd1104_06135).
4. (R)-Mevalonate => (R)-5-Phosphomevalonate. ATP + (R)-Mevalonate <=> ADP + (R)-5-Phosphomevalonate (R02245, EC 2.7.1.36). Catalysed by mevalonate kinase: mvk (Hrd1104_07345).
5. (R)-5-Phosphomevalonate => trans-Anhydromevalonate 5-phosphate. (R)-5-Phosphomevalonate <=> trans-Anhydromevalonate 5-phosphate + H2O (R12894, EC 4.2.1.182). Catalysed by phosphomecalonate degydratase small subunit: Hrd1104_02530; phosphomecalonate degydratase large subunit: Hrd1104_02525.
6. trans-Anhydromevalonate 5-phosphate => Isopentenyl phosphate. trans-Anhydromevalonate 5-phosphate <=> Isopentenyl phosphate + CO2 (R12895, EC 4.1.1.126). Catalysed by flavin prenyltransferase: Hrd1104_02535; anhydromevalonate phosphate decarboxylase: Hrd1104_02520.
  Alternative to steps 5-6: (R)-5-Phosphomevalonate => Isopentenyl phosphate. (R)-5-Phosphomevalonate + ATP <=> Isopentenyl phosphate + ADP + Orthophosphate + CO2 (R10561, EC 4.1.1.99). Catalysed by phosphomevalonate decarboxylase: mvaD (Hrd1104_09580).
7. From the product of step 3: (R)-Mevalonate => (R)-Mevalonate 3-phosphate. Reaction R10779. No gene is listed for this step.
8. (R)-Mevalonate 3-phosphate => (R)-Mevalonate 3,5-bisphosphate. Reaction R10780. No gene is listed for this step.
9. (R)-Mevalonate 3,5-bisphosphate => Isopentenyl phosphate. Reaction R10781. No gene is listed for this step.
10. Isopentenyl phosphate => Isopentenyl diphosphate. ATP + Isopentenyl phosphate <=> ADP + Isopentenyl diphosphate (R10093, EC 2.7.4.26). Catalysed by isopentenyl phosphate kinase: Hrd1104_07350.
11. Isopentenyl diphosphate <=> Dimethylallyl diphosphate (R01123, EC 5.3.3.2). Catalysed by isopentenyl-diphosphate Delta-isomerase: Hrd1104_05400.

## Reaction sequence 2
1. Dimethylallyl diphosphate + Isopentenyl diphosphate => Geranyl diphosphate. Dimethylallyl diphosphate + Isopentenyl diphosphate <=> Diphosphate + Geranyl diphosphate (R01658, EC 2.5.1.1). Catalysed by geranylgeranyl diphosphate synthase, type I: Hrd1104_00410, Hrd1104_04585, Hrd1104_07370.
2. Geranyl diphosphate + Isopentenyl diphosphate => trans,trans-Farnesyl diphosphate. Geranyl diphosphate + Isopentenyl diphosphate <=> Diphosphate + trans,trans-Farnesyl diphosphate (R02003, EC 2.5.1.10). Catalysed by geranylgeranyl diphosphate synthase, type I: Hrd1104_00410, Hrd1104_04585, Hrd1104_07370.
3. trans,trans-Farnesyl diphosphate + Isopentenyl diphosphate => Geranylgeranyl diphosphate. trans,trans-Farnesyl diphosphate + Isopentenyl diphosphate <=> Diphosphate + Geranylgeranyl diphosphate (R02061, EC 2.5.1.29). Catalysed by geranylgeranyl diphosphate synthase, type I: Hrd1104_00410, Hrd1104_04585, Hrd1104_07370.

## Further reactions
  trans,trans-Farnesyl diphosphate => di-trans,poly-cis-Undecaprenyl diphosphate. trans,trans-Farnesyl diphosphate + 8 Isopentenyl diphosphate <=> di-trans,poly-cis-Undecaprenyl diphosphate + 8 Diphosphate (R06447, EC 2.5.1.31). Catalysed by undecaprenyl diphosphate synthase: Hrd1104_10300.
  Geranylgeranyl diphosphate => tritrans,heptacis-Undecaprenyl diphosphate. Geranylgeranyl diphosphate + 7 Isopentenyl diphosphate <=> 7 Diphosphate + tritrans,heptacis-Undecaprenyl diphosphate (R09730, EC 2.5.1.89). Catalysed by tritrans,polycis-undecaprenyl-diphosphate synthase [geranylgeranyl-diphosphate specific]: uppS (Hrd1104_05035).

## Compounds on the reference map, across all species
Pyruvate; Acetyl-CoA; D-Glyceraldehyde 3-phosphate; Isopentenyl diphosphate; Dimethylallyl diphosphate; Acetoacetyl-CoA; Geranyl diphosphate; Geranylgeranyl diphosphate; (S)-3-Hydroxy-3-methylglutaryl-CoA; (R)-Mevalonate; trans,trans-Farnesyl diphosphate; (R)-5-Phosphomevalonate; (2E,6E)-Farnesol; (R)-5-Diphosphomevalonate; all-trans-Hexaprenyl diphosphate; cis-1,4-Polyisoprene; 2-trans,6-trans-Farnesal; all-trans-Nonaprenyl diphosphate; all-trans-Octaprenyl diphosphate; all-trans-Heptaprenyl diphosphate; all-trans-Pentaprenyl diphosphate; Protein C-terminal S-farnesyl-L-cysteine; di-trans,poly-cis-Undecaprenyl diphosphate; Protein C-terminal S-farnesyl-L-cysteine methyl ester; Phytyl diphosphate; ditrans,polycis-Polyprenyl diphosphate; Polyprenol; 2-C-Methyl-D-erythritol 4-phosphate; 4-(Cytidine 5'-diphospho)-2-C-methyl-D-erythritol; 2-Phospho-4-(cytidine 5'-diphospho)-2-C-methyl-D-erythritol; 1-Deoxy-D-xylulose 5-phosphate; 2-C-Methyl-D-erythritol 2,4-cyclodiphosphate; 1-Hydroxy-2-methyl-2-butenyl 4-diphosphate; Isoprene; 2-cis,6-trans-Farnesyl diphosphate; all-trans-Decaprenyl diphosphate; trans,octacis-Decaprenyl diphosphate; Farnesylcysteine; 2-cis,6-cis-Farnesyl diphosphate; tritrans,heptacis-Undecaprenyl diphosphate; trans,polycis-Polyprenyl diphosphate; S-Farnesyl protein; trans,trans-Farnesyl phosphate; Isopentenyl phosphate; (R)-Mevalonate 3-phosphate; (R)-Mevalonate 3,5-bisphosphate; trans-Anhydromevalonate 5-phosphate

This pathway is Terpenoid backbone biosynthesis - Halorhabdus sp. CBA1104.
KEGG pathway hala00900
Class: Metabolism > Metabolism of terpenoids and polyketides

Terpenoids, also known as isoprenoids, are a large class of natural products consisting of isoprene (C5) units. There are two biosynthetic pathways, the mevalonate pathway and the non-mevalonate pathway or the MEP/DOXP pathway, for the terpenoid building blocks: isopentenyl diphosphate (IPP) and dimethylallyl diphosphate (DMAPP). The action of prenyltransferases then generates higher-order building blocks: geranyl diphosphate (GPP), farsenyl diphosphate (FPP), and geranylgeranyl diphosphate (GGPP), which are the precursors of monoterpenoids (C10), sesquiterpenoids (C15), and diterpenoids (C20), respectively. Condensation of these building blocks gives rise to the precursors of sterols (C30) and carotenoids (C40). The MEP/DOXP pathway is absent in higher animals and fungi, but in green plants the MEP/DOXP and mevalonate pathways co-exist in separate cellular compartments. The MEP/DOXP pathway, operating in the plastids, is responsible for the formation of essential oil monoterpenes and linalyl acetate, some sesquiterpenes, diterpenes, and carotenoids and phytol. The mevalonate pathway, operating in the cytosol, gives rise to triterpenes, sterols, and most sesquiterpenes.

## Modules complete in this genome
  C10-C20 isoprenoid biosynthesis, bacteria (M00364)
  C10-C20 isoprenoid biosynthesis, archaea (M00365)
  C5 isoprenoid biosynthesis, mevalonate pathway, archaea (M00849)

## Related pathways
  Glycolysis / Gluconeogenesis; Steroid biosynthesis; Ubiquinone and other terpenoid-quinone biosynthesis; Cysteine and methionine metabolism; Carotenoid biosynthesis; Sesquiterpenoid and triterpenoid biosynthesis
